One subsystem of filtered-Reactions.tbl (DriesClose/Validation-PaRMMoSaHN), a genome-scale metabolic model of an organism or community that the file does not name: 8 reactions and 3 genes.

1. citrate hydroxymutase, EC 4.2.1.3, 4.2.1.4
   Citrate <=> Isocitrate  (cytosol)
   Genes: KDHFCO_03380

2. isocitrate hydro-lyase (cis-aconitate-forming), EC 4.2.1.3, 4.2.1.4
   Isocitrate <=> H2O + cis-Aconitate  (cytosol)
   Genes: KDHFCO_03380

3. citrate hydro-lyase (cis-aconitate-forming), EC 4.2.1.3, 4.2.1.4
   Citrate <=> H2O + cis-Aconitate  (cytosol)
   Genes: KDHFCO_03380

4. isocitrate hydro-lyase (cis-aconitate-forming), EC 4.2.1.3, 4.2.1.4
   D-threo-Isocitric acid <=> H2O + cis-Aconitate  (cytosol)
   Genes: KDHFCO_03380

5. isocitrate hydro-lyase (cis-aconitate-forming), EC 4.2.1.3, 4.2.1.4
   D-erythro-Isocitric acid <=> H2O + cis-Aconitate  (cytosol)
   Genes: KDHFCO_03380

6. rxn11735, EC 6.4.1.7
   ATP + 2-Oxoglutarate + H2CO3 => Phosphate + H+ + ADP + Oxalosuccinate  (cytosol)
   Genes: KDHFCO_03370 or KDHFCO_09230

7. citrate hydroxymutase, EC 4.2.1.3, 4.2.1.4
   Citrate <=> D-threo-Isocitric acid  (cytosol)
   Genes: KDHFCO_03380

8. citrate hydroxymutase, EC 4.2.1.3, 4.2.1.4
   Citrate <=> D-erythro-Isocitric acid  (cytosol)
   Genes: KDHFCO_03380

Subsystem: reductive TCA cycle II